Naphthalene degradation - Burkholderia humptydooensis MSMB43
KEGG pathway bud00626
Organism: Burkholderia humptydooensis MSMB43 (Prokaryotes > Bacteria > Betaproteobacteria > Burkholderia)
Genes are placed on KEGG's reference pathway by orthology. The organism may not use every step.
Class: Metabolism > Xenobiotics biodegradation and metabolism

Reactions:
- 1-Hydroxymethylnaphthalene => 1-Naphthaldehyde. 1-Hydroxymethylnaphthalene + NAD+ <=> 1-Naphthaldehyde + NADH + H+ (R06917, EC 1.1.1.1). Catalysed by S-(hydroxymethyl)glutathione dehydrogenase / alcohol dehydrogenase: AQ610_15015; alcohol dehydrogenase, propanol-preferring: AQ610_30045, AQ610_30160.
- (2-Naphthyl)methanol => 2-Naphthaldehyde. (2-Naphthyl)methanol + NAD+ <=> 2-Naphthaldehyde + NADH + H+ (R06927, EC 1.1.1.1). Catalysed by S-(hydroxymethyl)glutathione dehydrogenase / alcohol dehydrogenase: AQ610_15015; alcohol dehydrogenase, propanol-preferring: AQ610_30045, AQ610_30160.
